LWP-GS in an organism or community that the file does not name
Subsystem of DL (cumbof/muODE), a genome-scale metabolic model of an organism or community that the file does not name. It holds 5 reactions and 3 genes.

reaction | equation | compartment | EC | gene rule | PMID
rxn00907_c0: 5,10-methylenetetrahydrofolate:NADP+ oxidoreductase | NADP + 5-10-Methylenetetrahydrofolate <=> NADPH + 5-10-Methenyltetrahydrofolate | cytosol | 1.5.1.5 | CP102280_1_1972 | -
rxn01211_c0: 5,10-Methenyltetrahydrofolate 5-hydrolase(decyclizing) | H2O + 5-10-Methenyltetrahydrofolate <=> H+ + 10-Formyltetrahydrofolate | cytosol | 3.5.4.9 | CP102280_1_1972 | -
rxn90070_c0: formate dehydrogenase (ferredoxin) | H+ + CO2 + 2 Reducedferredoxin => Formate + 2 Oxidizedferredoxin | cytosol | 1.17.98.4 | CP102280_1_1097 | -
rxn00690_c0: Formate:tetrahydrofolate ligase (ADP-forming) | ATP + Formate + Tetrahydrofolate => Phosphate + ADP + 10-Formyltetrahydrofolate | cytosol | 6.3.4.3 | CP102280_1_2404 | -
rxn90072_c0: formate dehydrogenase (hydrogenase) | H+ + Formate => CO2 + H2 | cytosol | 1.17.98.4 | CP102280_1_1097 | -

Genes: CP102280_1_2404, CP102280_1_1972, CP102280_1_1097